Tyrosine, Tryptophan, and Phenylalanine Metabolism in Pseudopropionibacterium propionicum F0230a
Subsystem of EMBL GEMs Pseudopropionibacterium propionicum F0230a, a genome-scale metabolic model of Pseudopropionibacterium propionicum F0230a. It holds 19 reactions and 23 genes.
The model file names no subsystems; reactions are grouped by the subsystem or pathway that their identifiers have in BiGG, VMH, KEGG or MetaCyc, so a group may be only a fragment of its pathway.

1. 3-deoxy-D-arabino-heptulosonate 7-phosphate synthetase, EC 2.5.1.54
   D-Erythrose 4-phosphate + H2O + Phosphoenolpyruvate → 2-Dehydro-3-deoxy-D-arabino-heptonate 7-phosphate + Phosphate  (cytosol)
   Genes: EL272_RS09935 [WP_014847066_1]

2. 3-dehydroquinate synthase, EC 4.2.3.4
   2-Dehydro-3-deoxy-D-arabino-heptonate 7-phosphate → 3-Dehydroquinate + Phosphate  (cytosol)
   Genes: aroB [WP_014846649_1]

3. 3-dehydroquinate dehydratase, irreversible, EC 4.2.1.10
   3-Dehydroquinate → 3-Dehydroshikimate + H2O  (cytosol)
   Genes: aroD [WP_014846961_1]

4. Shikimate dehydrogenase, EC 1.1.1.282
   3-Dehydroshikimate + H+ + NADPH ⇌ NADP+ + Shikimate  (cytosol)
   Genes: WP_014846963.1 or WP_051015135.1

5. Shikimate kinase, EC 2.7.1.71
   ATP + Shikimate → ADP + H+ + Shikimate 5-phosphate  (cytosol)
   Genes: EL272_RS07805 [WP_014846650_1]

6. 3-phosphoshikimate 1-carboxyvinyltransferase, EC 2.5.1.19
   Phosphoenolpyruvate + Shikimate 5-phosphate ⇌ 5-O-(1-Carboxyvinyl)-3-phosphoshikimate + Phosphate  (cytosol)
   Genes: WP_014846434.1 or WP_014846627.1

7. Chorismate synthase, EC 4.2.3.5
   5-O-(1-Carboxyvinyl)-3-phosphoshikimate → Chorismate + Phosphate  (cytosol)
   Genes: aroC [WP_014846651_1]

8. Anthranilate synthase, EC 4.1.3.27
   Chorismate + L-Glutamine → Anthranilate + L-Glutamate + H+ + Pyruvate  (cytosol)
   Genes: EL272_RS08070 [WP_014846702_1]

9. Anthranilate phosphoribosyltransferase, EC 2.4.2.18
   Anthranilate + 5-Phospho-alpha-D-ribose 1-diphosphate → Diphosphate + N-(5-Phospho-D-ribosyl)anthranilate  (cytosol)
   Genes: trpD [WP_014847074_1]

10. Phosphoribosylanthranilate isomerase (irreversible), EC 5.3.1.24
   N-(5-Phospho-D-ribosyl)anthranilate → 1-(2-Carboxyphenylamino)-1-deoxy-D-ribulose 5-phosphate  (cytosol)
   Genes: WP_051014986.1

11. Indole-3-glycerol-phosphate synthase, EC 4.1.1.48
   1-(2-Carboxyphenylamino)-1-deoxy-D-ribulose 5-phosphate + H+ → C'-(3-Indolyl)-glycerol 3-phosphate + CO2 + H2O  (cytosol)
   Genes: trpC [WP_014846701_1]

12. Tryptophan synthase (indoleglycerol phosphate), EC 4.2.1.20
   C'-(3-Indolyl)-glycerol 3-phosphate + L-Serine → Glyceraldehyde 3-phosphate + H2O + L-Tryptophan  (cytosol)
   Genes: trpA [WP_014846699_1] and WP_014846700.1

13. Tryptophan synthase (indoleglycerol phosphate), EC 4.2.1.20
   C'-(3-Indolyl)-glycerol 3-phosphate → Glyceraldehyde 3-phosphate + Indole  (cytosol)
   Genes: trpA [WP_014846699_1] and WP_014846700.1

14. Tryptophan synthase (indole), EC 4.2.1.20
   Indole + L-Serine → H2O + L-Tryptophan  (cytosol)
   Genes: WP_014845662.1 or WP_014846700.1 or (trpA [WP_014846699_1] and WP_014846700.1)

15. Phenylalanine transaminase, EC 2.6.1.9
   2-Oxoglutarate + L-Phenylalanine ⇌ L-Glutamate + Phenylpyruvate  (cytosol)
   Genes: WP_014846231.1 or WP_014846944.1 or WP_014847831.1 or WP_014847981.1 or WP_014848081.1

16. Tyrosine transaminase, EC 2.6.1.1, 2.6.1.5, 2.6.1.57
   2-Oxoglutarate + L-Tyrosine ⇌ 3-(4-Hydroxyphenyl)pyruvate + L-Glutamate  (cytosol)
   Genes: WP_014846231.1 or WP_014846944.1 or WP_014847831.1 or WP_014847981.1

17. Chorismate mutase, EC 5.4.99.5
   Chorismate → Prephenate  (cytosol)
   Genes: WP_014847131.1

18. Prephenate dehydrogenase, EC 1.3.1.12
   NAD+ + Prephenate → 3-(4-Hydroxyphenyl)pyruvate + CO2 + NADH  (cytosol)
   Genes: WP_014846627.1 or WP_014847131.1

19. Prephenate dehydratase, EC 4.2.1.91
   H+ + Prephenate → CO2 + H2O + Phenylpyruvate  (cytosol)
   Genes: pheA [WP_041697023_1]